Pathway: Terpenoid backbone biosynthesis - Streptococcus dysgalactiae subsp. equisimilis GGS_124
KEGG pathway sds00900
Organism: Streptococcus dysgalactiae subsp. equisimilis GGS_124 (Prokaryotes > Bacteria > Bacilli > Streptococcus)
The steps and any description are KEGG's general ones. This genome's genes are matched to them by orthology.
Class: Metabolism > Metabolism of terpenoids and polyketides

Terpenoids, also known as isoprenoids, are a large class of natural products consisting of isoprene (C5) units. There are two biosynthetic pathways, the mevalonate pathway and the non-mevalonate pathway or the MEP/DOXP pathway, for the terpenoid building blocks: isopentenyl diphosphate (IPP) and dimethylallyl diphosphate (DMAPP). The action of prenyltransferases then generates higher-order building blocks: geranyl diphosphate (GPP), farsenyl diphosphate (FPP), and geranylgeranyl diphosphate (GGPP), which are the precursors of monoterpenoids (C10), sesquiterpenoids (C15), and diterpenoids (C20), respectively. Condensation of these building blocks gives rise to the precursors of sterols (C30) and carotenoids (C40). The MEP/DOXP pathway is absent in higher animals and fungi, but in green plants the MEP/DOXP and mevalonate pathways co-exist in separate cellular compartments. The MEP/DOXP pathway, operating in the plastids, is responsible for the formation of essential oil monoterpenes and linalyl acetate, some sesquiterpenes, diterpenes, and carotenoids and phytol. The mevalonate pathway, operating in the cytosol, gives rise to triterpenes, sterols, and most sesquiterpenes.

C10-C20 isoprenoid biosynthesis, bacteria (module M00364, complete in this genome)
(1) Dimethylallyl diphosphate + Isopentenyl diphosphate => Geranyl diphosphate. Dimethylallyl diphosphate + Isopentenyl diphosphate <=> Diphosphate + Geranyl diphosphate (R01658, EC 2.5.1.1). Catalysed by geranylgeranyl diphosphate synthase, type II: fps (SDEG_1484).
(2) Geranyl diphosphate + Isopentenyl diphosphate => trans,trans-Farnesyl diphosphate. Geranyl diphosphate + Isopentenyl diphosphate <=> Diphosphate + trans,trans-Farnesyl diphosphate (R02003, EC 2.5.1.10). Catalysed by geranylgeranyl diphosphate synthase, type II: fps.
(3) trans,trans-Farnesyl diphosphate + Isopentenyl diphosphate => Geranylgeranyl diphosphate. trans,trans-Farnesyl diphosphate + Isopentenyl diphosphate <=> Diphosphate + Geranylgeranyl diphosphate (R02061, EC 2.5.1.29). Catalysed by geranylgeranyl diphosphate synthase, type II: fps.

C5 isoprenoid biosynthesis, mevalonate pathway (module M00095, partly present)
(1) Acetyl-CoA <=> Acetoacetyl-CoA. 2 Acetyl-CoA <=> CoA + Acetoacetyl-CoA (R00238, EC 2.3.1.9). Catalysed by acetyl-CoA C-acetyltransferase: SDEG_0561, atoB (SDEG_1700).
(2) Acetoacetyl-CoA + Acetyl-CoA => (S)-3-Hydroxy-3-methylglutaryl-CoA. (S)-3-Hydroxy-3-methylglutaryl-CoA + CoA <=> Acetyl-CoA + H2O + Acetoacetyl-CoA (R01978, EC 2.3.3.10). Catalysed by hydroxymethylglutaryl-CoA synthase: mvaS2 (SDEG_0843).
(3) (S)-3-Hydroxy-3-methylglutaryl-CoA => (R)-Mevalonate. Reaction R02082. No gene is listed for this step.
(4) (R)-Mevalonate => (R)-5-Phosphomevalonate. ATP + (R)-Mevalonate <=> ADP + (R)-5-Phosphomevalonate (R02245, EC 2.7.1.36). Catalysed by mevalonate kinase: mvaK1 (SDEG_0833).
(5) (R)-5-Phosphomevalonate => (R)-5-Diphosphomevalonate. ATP + (R)-5-Phosphomevalonate <=> ADP + (R)-5-Diphosphomevalonate (R03245, EC 2.7.4.2). Catalysed by phosphomevalonate kinase: mvaK2 (SDEG_0835).
(6) (R)-5-Diphosphomevalonate => Isopentenyl diphosphate. ATP + (R)-5-Diphosphomevalonate <=> ADP + Orthophosphate + Isopentenyl diphosphate + CO2 (R01121, EC 4.1.1.33). Catalysed by diphosphomevalonate decarboxylase: mvaD (SDEG_0834).
(7) Isopentenyl diphosphate <=> Dimethylallyl diphosphate (R01123, EC 5.3.3.2). Catalysed by isopentenyl-diphosphate Delta-isomerase: SDEG_0836.

Further reactions
  (S)-3-Hydroxy-3-methylglutaryl-CoA <=> (R)-Mevalonate. (R)-Mevalonate + CoA + 2 NAD+ <=> (S)-3-Hydroxy-3-methylglutaryl-CoA + 2 NADH + 2 H+ (R02081, EC 1.1.1.88). Catalysed by hydroxymethylglutaryl-CoA reductase: mvaS1 (SDEG_0842).
  4-(Cytidine 5'-diphospho)-2-C-methyl-D-erythritol => 2-Phospho-4-(cytidine 5'-diphospho)-2-C-methyl-D-erythritol. 4-(Cytidine 5'-diphospho)-2-C-methyl-D-erythritol + ATP <=> 2-Phospho-4-(cytidine 5'-diphospho)-2-C-methyl-D-erythritol + ADP (R05634, EC 2.7.1.148). Catalysed by 4-diphosphocytidyl-2-C-methyl-D-erythritol kinase: ispE (SDEG_0125).
  trans,trans-Farnesyl diphosphate => di-trans,poly-cis-Undecaprenyl diphosphate. trans,trans-Farnesyl diphosphate + 8 Isopentenyl diphosphate <=> di-trans,poly-cis-Undecaprenyl diphosphate + 8 Diphosphate (R06447, EC 2.5.1.31). Catalysed by undecaprenyl diphosphate synthase: SDEG_0241.

Modules complete in this genome
  C10-C20 isoprenoid biosynthesis, bacteria (M00364)
